AGORA2 Staphylococcus aureus M0375: genome-scale metabolic model of Staphylococcus aureus M0375 (version 2.01)
AGORA2 reconstructs the metabolism of human-associated microbes: drafts from KBase/ModelSEED refined with the DEMETER pipeline (Heinken et al. 2023, PMID 36658342).

The model has 1409 reactions, 1171 metabolites and 826 genes. Metabolites by compartment: cytosol 1005, extracellular space 166.

Subsystems (reactions, genes):
- Transport, extracellular: 190, 146
- Exchange/demand reaction: 183, 112
- Glycerophospholipid metabolism: 160, 22
- Fatty acid synthesis: 124, 11
- Cell wall biosynthesis: 74, 33
- Nucleotide interconversion: 67, 30
- Valine, leucine, and isoleucine metabolism: 33, 26
- Glycolysis/gluconeogenesis: 33, 33
- Ubiquinone and other terpenoid-quinone biosynthesis: 24, 12
- Arginine and proline metabolism: 24, 25
- Folate metabolism: 24, 18
- Pyrimidine synthesis: 23, 14
- Pyruvate metabolism: 22, 26
- Glycine, serine, alanine, and threonine metabolism: 22, 23
- Citric acid cycle: 21, 21
- Pentose phosphate pathway: 20, 19
- Methionine and cysteine metabolism: 19, 20
- Peptide metabolism: 18, 3
- Histidine metabolism: 17, 16
- Reactions with no subsystem: 15, 20
- Vitamin B2 metabolism: 14, 13
- Aminosugar metabolism: 13, 16
- Thiamine metabolism: 12, 9
- Vitamin B12 metabolism: 11, 3
- CoA synthesis: 11, 10
- Purine synthesis: 11, 12
- Phenylalanine metabolism: 11, 11
- Purine catabolism: 10, 9
- Heme synthesis: 10, 10
- Pyrimidine catabolism: 10, 4
- NAD metabolism: 10, 8
- Galactose metabolism: 9, 6
- Tryptophan metabolism: 9, 14
- Fatty acid oxidation: 9, 8
- Lysine metabolism: 8, 8
- Alanine and aspartate metabolism: 8, 8
- Terpenoid backbone biosynthesis: 8, 5
- Drug metabolism: 7, 4
- Glutamate metabolism: 7, 8
- Glyoxylate and dicarboxylate metabolism: 7, 9
- Glutathione metabolism: 6, 4
- Urea cycle: 6, 7
- Cholesterol metabolism: 6, 5
- Fructose and mannose metabolism: 6, 6
- Propanoate metabolism: 5, 7
- Butanoate metabolism: 5, 5
- Squalene and cholesterol synthesis: 5, 5
- Starch and sucrose metabolism: 5, 3
- Unassigned: 5, 4
- Beta-alanine metabolism: 4, 3
- Nucleotide salvage pathway: 4, 4
- Biotin metabolism: 4, 5
- Pentose and glucuronate interconversions: 3, 3
- Tetrahydrobiopterin metabolism: 3, 2
- Naphthalene degradation: 3, 1
- Inositol phosphate metabolism: 3, 1
- Tyrosine metabolism: 3, 4
- ROS detoxification: 3, 8
- Polycyclic aromatic hydrocarbon degradation: 2, 1
- Vitamin B6 metabolism: 2, 3
- Aminobenzoate degradation: 2, 2
- Methane metabolism: 2, 2
- Oxidative phosphorylation: 2, 5
- tRNA Charging: 2, 2
- Nitrogen metabolism: 2, 1
- Sulfur metabolism: 2, 4
- Benzoate degradation: 1, 1
- Miscellaneous: 1, 0
- Selenoamino acid metabolism: 1, 1
- Biosynthesis of siderophore group nonribosomal peptides: 1, 1
- Lipoate metabolism: 1, 2
- Others: 1, 1